Organism: Rattus norvegicus
Category: Metabolic
Propagated by homology from PW017775

## Summary
A triglyceride (TG, triacylglycerol, TAG, or triacylglyceride) is an ester derived from glycerol and three fatty acids. Triglycerides are the main constituents of body fat in humans and other animals, as well as vegetable fat. They are also present in the blood to enable the bidirectional transference of adipose fat and blood glucose from the liver, and are a major component of human skin oils. (Wikipedia) De novo biosynthesis of triglycerides is also known as the phosphatidic acid pathway, and it is mainly associated with the liver and adipose tissue. All membrane-localized enzymes are coloured dark green in the image. First, dihydroxyacetone phosphate (or glycerone phosphate) from glycolysis is used by the cytosolic enzyme glycerol-3-phosphate dehydrogenase [NAD(+)] to synthesize sn-glycerol 3-phosphate. Second, the mitochondrial outer membrane enzyme glycerol-3-phosphate acyltransferase esterifies an acyl-group to the sn-1 position of sn-glycerol 3-phosphate to form 1-acyl-sn-glycerol 3-phosphate (lysophosphatidic acid or LPA). The next three steps are localized to the endoplasmic reticulum membrane. The enzyme 1-acyl-sn-glycerol-3-phosphate acyltransferase converts LPA into phosphatidic acid (1,2-diacyl-sn-glycerol 3-phosphate) by esterifying an acyl-group to the sn-2 position of the glycerol backbone. Next, magnesium-dependent phosphatidate phosphatase catalyzes the conversion of phosphatidic acid into diacylglycerol. Last, the enzyme diacylglycerol O-acyltransferase synthesizes triacylglycerol from diacylglycerol and a fatty acyl-CoA.

## Reactions among these elements
1. Dihydroxyacetone phosphate + NADH => Glycerol 3-phosphate + NAD; enzyme: Glycerol-3-phosphate dehydrogenase [NAD(+)], cytoplasmic
2. Tetradecanoyl-CoA  + Glycerol 3-phosphate => Coenzyme A + LysoPA(14:0/0:0); enzyme: Glycerol-3-phosphate acyltransferase (Gpat2), glycerol-3-phosphate acyltransferase
3. LysoPA(14:0/0:0) + Docosahexaenoyl-CoA => Coenzyme A + PA(14:0/22:6(4Z,7Z,10Z,13Z,16Z,19Z)); enzyme: 1-Acyl-sn-glycerol-3-phosphate acyltransferase
4. PA(14:0/22:6(4Z,7Z,10Z,13Z,16Z,19Z)) + Water => DG(14:0/22:6(4Z,7Z,10Z,13Z,16Z,19Z)/0:0) + Phosphate; enzyme: Phosphatidate phosphatase
5. DG(14:0/22:6(4Z,7Z,10Z,13Z,16Z,19Z)/0:0) + Eicosanoyl-CoA => TG(14:0/22:6(4Z,7Z,10Z,13Z,16Z,19Z)/20:0) + Coenzyme A; enzyme: Diacylglycerol O-acyltransferase

## Proteins
Glycerol-3-phosphate dehydrogenase [NAD(+)], cytoplasmic (Gpd1, Q5I0F4)

## Metabolites
Coenzyme A; DG(14:0/22:6(4Z,7Z,10Z,13Z,16Z,19Z)/0:0); Dihydroxyacetone phosphate; Docosahexaenoyl-CoA; Eicosanoyl-CoA; Glycerol 3-phosphate; Hydrogen Ion; LysoPA(14:0/0:0); NAD; NADH; PA(14:0/22:6(4Z,7Z,10Z,13Z,16Z,19Z)); Phosphate; Tetradecanoyl-CoA ; TG(14:0/22:6(4Z,7Z,10Z,13Z,16Z,19Z)/20:0); Water

Pathway: De Novo Triacylglycerol Biosynthesis TG(14:0/22:6(4Z,7Z,10Z,13Z,16Z,19Z)/20:0) (PW169359)